Pathway: One carbon pool by folate - Cobetia sp. D5
KEGG pathway cobd00670
Organism: Cobetia sp. D5 (Prokaryotes > Bacteria > other Gammaproteobacteria > Cobetia)
Genes are placed on KEGG's reference pathway by orthology. The organism may not use every step.
Only part of this genome's gene assignments is listed here.
Class: Metabolism > Metabolism of cofactors and vitamins

C1-unit interconversion, prokaryotes (module M00140, partly present)
1) Tetrahydrofolate <=> 5,10-Methylenetetrahydrofolate. 5,10-Methylenetetrahydrofolate + Glycine + H2O <=> Tetrahydrofolate + L-Serine (R00945, EC 2.1.2.1). Catalysed by glycine hydroxymethyltransferase: glyA (U0O11_02210), glyA (U0O11_13120).
2) 5,10-Methylenetetrahydrofolate <=> 5,10-Methenyltetrahydrofolate. 5,10-Methylenetetrahydrofolate + NADP+ <=> 5,10-Methenyltetrahydrofolate + NADPH (R01220, EC 1.5.1.5). Catalysed by methylenetetrahydrofolate dehydrogenase (NADP+) / methenyltetrahydrofolate cyclohydrolase: folD (U0O11_12520).
3) 5,10-Methenyltetrahydrofolate <=> 10-Formyltetrahydrofolate. 5,10-Methenyltetrahydrofolate + H2O <=> 10-Formyltetrahydrofolate + H+ (R01655, EC 3.5.4.9). Catalysed by methylenetetrahydrofolate dehydrogenase (NADP+) / methenyltetrahydrofolate cyclohydrolase: folD.
4) 10-Formyltetrahydrofolate <=> Tetrahydrofolate. Reaction R00943.

Further reactions
Choline => Betaine aldehyde. Choline + Acceptor <=> Betaine aldehyde + Reduced acceptor (R01025, EC 1.1.99.1). Catalysed by choline dehydrogenase: betA (U0O11_03130).
L-Methionine => S-Adenosyl-L-methionine. Orthophosphate + Diphosphate + S-Adenosyl-L-methionine <=> ATP + L-Methionine + H2O (R00177, EC 2.5.1.6). Catalysed by S-adenosylmethionine synthetase: metK (U0O11_17055).
5-Methyltetrahydrofolate <=> Tetrahydrofolate. 5-Methyltetrahydrofolate + L-Homocysteine <=> Tetrahydrofolate + L-Methionine (R00946, EC 2.1.1.13). Catalysed by 5-methyltetrahydrofolate--homocysteine methyltransferase: metH (U0O11_08620).
Dihydrofolate <=> Tetrahydrofolate. Tetrahydrofolate + NAD+ <=> Dihydrofolate + NADH + H+ (R00936, EC 1.5.1.3). Catalysed by dihydromonapterin reductase / dihydrofolate reductase: folM (U0O11_15665).
Dihydrofolate <=> Tetrahydrofolate. Tetrahydrofolate + NADP+ <=> Dihydrofolate + NADPH + H+ (R00939, EC 1.5.1.3). Catalysed by dihydromonapterin reductase / dihydrofolate reductase: folM.
5,10-Methenyltetrahydrofolate => Tetrahydrofolate. 5'-Phosphoribosylglycinamide + 5,10-Methenyltetrahydrofolate + H2O <=> 5'-Phosphoribosyl-N-formylglycinamide + Tetrahydrofolate (R04326, EC 2.1.2.2). Catalysed by phosphoribosylglycinamide formyltransferase 1: purN (U0O11_11785).
10-Formyltetrahydrofolate => Tetrahydrofolate. 10-Formyltetrahydrofolate + H2O <=> Formate + Tetrahydrofolate (R00944, EC 3.5.1.10). Catalysed by formyltetrahydrofolate deformylase: purU (U0O11_02235), purU (U0O11_11985).
10-Formyltetrahydrofolate <=> Tetrahydrofolate. 10-Formyltetrahydrofolate + 5'-Phosphoribosylglycinamide <=> Tetrahydrofolate + 5'-Phosphoribosyl-N-formylglycinamide (R04325, EC 2.1.2.2). Catalysed by phosphoribosylglycinamide formyltransferase 1: purN.
10-Formyltetrahydrofolate <=> Tetrahydrofolate. 10-Formyltetrahydrofolate + 1-(5'-Phosphoribosyl)-5-amino-4-imidazolecarboxamide <=> Tetrahydrofolate + 1-(5'-Phosphoribosyl)-5-formamido-4-imidazolecarboxamide (R04560, EC 2.1.2.3). Catalysed by phosphoribosylaminoimidazolecarboxamide formyltransferase / IMP cyclohydrolase: purH (U0O11_04010).
L-Homocysteine => L-Methionine. S-Methyl-L-methionine + L-Homocysteine <=> 2 L-Methionine (R11063, EC 2.1.1.10). Catalysed by homocysteine S-methyltransferase: mmuM (U0O11_09170).

Other genes on the map
gcvP (U0O11_05850): glycine cleavage system P protein (glycine dehydrogenase) [K00281; EC 1.4.4.2]
lpdA (U0O11_02535): dihydrolipoyl dehydrogenase [K00382; EC 1.8.1.4]
U0O11_05770: dihydrolipoyl dehydrogenase [K00382; EC 1.8.1.4]
gcvH (U0O11_05855): glycine cleavage system H protein [K02437]
